AGORA2 Bacillus atrophaeus ATCC 49822 1: Exchange/demand reaction
Organism: Bacillus atrophaeus ATCC 49822 1
212 reactions and 111 genes.

1. Demand for ATP, Cytosolic
   ATP + H2O => ADP + H+ + phosphate  (cytosol)
   MetaNetX MNXR892

2. DNA replication
   => DNA replication  (cytosol)
   Genes: (g.3133.peg.768 or g.3133.peg.526) and unknown gene and g.3133.peg.1026 and g.3133.peg.1038 and unknown gene and g.3133.peg.1293 and g.3133.peg.3907 and g.3133.peg.413 and g.3133.peg.861 and g.3133.peg.535 and g.3133.peg.2015 and g.3133.peg.184 and g.3133.peg.3906 and g.3133.peg.1794 and g.3133.peg.1397 and g.3133.peg.40 and (g.3133.peg.3066 or g.3133.peg.1459) and g.3133.peg.2223 and g.3133.peg.3448 and g.3133.peg.48 and g.3133.peg.143 and (g.3133.peg.4167 or g.3133.peg.344) and (g.3133.peg.1665 or g.3133.peg.3224)

3. Protein biosynthesis
   => Protein biosynthesis  (cytosol)
   Genes: g.3133.peg.3413 and g.3133.peg.4079 and (g.3133.peg.2605 or g.3133.peg.4250) and g.3133.peg.3836 and g.3133.peg.3306 and g.3133.peg.1966 and g.3133.peg.417 and g.3133.peg.249 and g.3133.peg.2348 and g.3133.peg.1499 and unknown gene and g.3133.peg.171 and unknown gene and g.3133.peg.590 and unknown gene and g.3133.peg.1470 and g.3133.peg.1550 and g.3133.peg.734 and g.3133.peg.3199 and g.3133.peg.43 and g.3133.peg.2657 and (g.3133.peg.9 or g.3133.peg.484) and g.3133.peg.546 and g.3133.peg.161 and g.3133.peg.2861 and g.3133.peg.3812 and g.3133.peg.3463 and g.3133.peg.465 and g.3133.peg.2049 and g.3133.peg.1929 and g.3133.peg.831 and g.3133.peg.2381 and g.3133.peg.1294 and g.3133.peg.3899 and g.3133.peg.669 and g.3133.peg.601 and g.3133.peg.3778 and g.3133.peg.3977 and (g.3133.peg.3079 or g.3133.peg.3954) and g.3133.peg.2776 and g.3133.peg.446 and g.3133.peg.3596 and g.3133.peg.3184 and g.3133.peg.2684 and g.3133.peg.2539 and g.3133.peg.1715 and g.3133.peg.1387 and g.3133.peg.3929 and g.3133.peg.847 and g.3133.peg.1307 and g.3133.peg.3132 and unknown gene and g.3133.peg.301 and g.3133.peg.3217 and g.3133.peg.3905 and g.3133.peg.3271 and g.3133.peg.1549 and g.3133.peg.3382 and g.3133.peg.3642 and g.3133.peg.3214 and g.3133.peg.3442 and g.3133.peg.3776 and g.3133.peg.3024 and g.3133.peg.3392 and g.3133.peg.2601 and (g.3133.peg.3635 or g.3133.peg.227) and g.3133.peg.3151 and unknown gene and g.3133.peg.3716 and g.3133.peg.2717 and g.3133.peg.548 and g.3133.peg.214 and g.3133.peg.3208 and g.3133.peg.616 and unknown gene and g.3133.peg.2464 and g.3133.peg.3475

4. RNA transcription
   => RNA transcription  (cytosol)
   Genes: g.3133.peg.106 and g.3133.peg.3110 and unknown gene and g.3133.peg.1798 and g.3133.peg.1336 and g.3133.peg.668 and g.3133.peg.1887 and g.3133.peg.1013 and unknown gene and g.3133.peg.1379 and g.3133.peg.165 and g.3133.peg.1836 and g.3133.peg.985

Boundary reactions, cytosol, leaves the system: 2-(Hydroxymethyl)phenol; 4-Hydroxy-benzyl alcohol; 5-deoxyribose; 5-Methylthio-D-ribose; S-Adenosyl-4-methylthio-2-oxobutanoate; Hydroquinone; Sodium; Biotin; 5-Deoxyadenosine; L-homocysteine; teichuronic acid (GlcA + GalNac, 45 repeating unit); [ThiS protein].

Boundary reactions, cytosol, both ways: 4,5-dihydroxy-2,3-pentanedione; Produced biomass; Peptidoglycan polymer (n-1 subunits); Sulfur; Thiocarboxy-[ThiS protein].

Boundary reactions, extracellular space, both ways: 1,2-Diacyl-sn-glycerol (dioctadecanoyl, n-C18:0); meso-2,6-Diaminoheptanedioate; 2-Dehydro-3-deoxy-D-gluconate; 3-methyl-2-oxopentanoate; 4-Aminobutanoate; 4-Aminobenzoate; 4-Amino-5-hydroxymethyl-2-methylpyrimidine; 4-hydroxybenzoate; 5-Aminosalicylic Acid (Mesalamine); 7-Aminoclonazepam; L-cysteate(1-); Acetate; N-Acetyl-5-Aminosalicylic Acid; N-acetyl-D-glucosamine; N-Acetylisoniazid; (R)-Acetoin; Adenosine; Adenosylcobalamin; 2-Oxoglutarate; D-alanine; L-alanine; L-alanyl-L-aspartate; L-alanyl-L-glutamine; L-alanyl-L-glutamate; L-alanylglycine; L-alanyl-L-histidine; L-alanyl-L-leucine; L-alanyl-L-threonine; Allantoin; 7-Amino Nitrozepam; L-arabinose; Arabinotriose; Arbutin; L-arginine; Arsenobetaine; arsenite; arsenate; L-aspartate; (R)-3-hydroxybutyrate; Biotin; Butyrate; butanesulfonate; calcium(2+); Cob(I)alamin; Cob(II)alamin; Cadmium; cellobiose; L-cysteinylglycine; Chloramphenicol; Choline; Choline sulfate; Citrate; Chloride; Carbon dioxide; Co2+; L-Carnitine; chromate; cytosine; crotonobetaine; Cu2+; Cytidine; Clonazepam; 2-deoxyadenosine; Deoxycytidine; Dextrin; Gemcitabine; 2,2-Difluorodeoxyuridine; Deoxyguanosine; Deoxyinosine; 2-deoxy-D-ribose; Deoxyuridine; Ethanolamine; ethanesulfonate; Fe3+; Ferrichrome; Folate; Formate; D-Fructose; Fumarate; D-Galactose; D-Galactarate; galactitol; D-Glucosamine; gamma-butyrobetaine; glycolaldehyde; D-glucose; D-gluconate; D-glucarate(2-); L-glutamine; L-glutamate; Glycine; Glycyl-L-asparagine; Glycyl-L-aspartate; glycine betaine; Glycerol; Glycerol 3-phosphate; Gly-Cys; Glycyl-L-glutamine; Glycyl-L-glutamate; Glycylleucine; Glycyl-L-methionine; Glycylphenylalanine; Glycylproline; Glycyl-L-tyrosine; Guanine; proton; Water; hexanesulfonate; Hg2+; L-histidine; Hypoxanthine; Isocitrate; L-isoleucine; myo-inositol; Inosine; Isethionic acid; Isoniazid; potassium; D-lactate; L-lactate; Lactulose; Lactose; L-leucine; L-lysine; L-malate; Maltose; Maltohexaose; maltotriose; D-Mannose; mannotriose (beta-1,4); D-Methionine; L-methionine; L-methionyl-L-alanine; L-Methionine Sulfoxide; magnesium; Mn2+; D-Mannitol; Molybdate; 3-(n-Morpholino)Propanesulfonic Acid; Menaquinone 8; methanesulfonate; Sodium; Nicotinate; Nitrosochloramphenicol; Ammonium; Nitrite; Nitrate; Nitrazepam, Benzalin, Neozepam; O2; octadecanoate (n-C18:0).

Boundary reactions, extracellular space, both ways: Ornithine; oxalate(2-); Lead; L-phenylalanine; Protoheme; hydrogenphosphate; Pimelate; (R)-Pantothenate; Propionate; Diphosphate; L-proline; Pyridoxamine; Pyridoxal; Pyridoxine; R406; R788 (Fostamatinib); D-ribose; Riboflavin; Salicin; D-glucitol; L-Sorbitol (iMM904); D-serine; L-serine; sulfate; starch, structure 1 (1,6-{7[1,4-Glc], 4[1,4-Glc]}); starch, structure 2 (1,6-{2[1,4-Glc], [1,4-Glc]}); Stachyose; Succinate; Sucrose; sulfoacetate; Taurine; Thiamin; Thymidine; Trehalose; L-tryptophan; uracil; Uridine; L-valine; Xanthine; aldehydo-D-xylose; Zinc.